Degradation of aromatic compounds - Actinotignum schaalii
KEGG pathway asg01220
Organism: Actinotignum schaalii (Prokaryotes > Bacteria > Actinomycetota > Actinotignum)
Derived from the reference map by orthology, which does not show that the pathway is active here.
Class: Pathway map

Reactions:
  Acetaldehyde => Acetyl-CoA. Acetaldehyde + CoA + NAD+ <=> Acetyl-CoA + NADH + H+ (R00228, EC 1.2.1.10). Catalysed by acetaldehyde dehydrogenase / alcohol dehydrogenase: FB03_05125.
  trans-Cinnamate => cis-3-(3-Carboxyethenyl)-3,5-cyclohexadiene-1,2-diol. trans-Cinnamate + Oxygen + NADH + H+ <=> cis-3-(3-Carboxyethenyl)-3,5-cyclohexadiene-1,2-diol + NAD+ (R06783, EC 1.14.12.19). Catalysed by 3-phenylpropionate/trans-cinnamate dioxygenase ferredoxin component: FB03_01765.
  2-Hydroxycyclohexane-1-carbonyl-CoA => 2-Oxocyclohexane-1-carbonyl-CoA. 2-Hydroxycyclohexane-1-carbonyl-CoA + NAD+ <=> 2-Oxocyclohexane-1-carbonyl-CoA + NADH + H+ (R05582, EC 1.1.1.-). Catalysed by 2-hydroxycyclohexanecarboxyl-CoA dehydrogenase: FB03_02880.
  2-Carboxy-2,5-dihydro-5-oxofuran-2-acetate => 2-Oxo-2,3-dihydrofuran-5-acetate. 2-Carboxy-2,5-dihydro-5-oxofuran-2-acetate <=> 2-Oxo-2,3-dihydrofuran-5-acetate + CO2 (R03470, EC 4.1.1.44). Catalysed by 4-carboxymuconolactone decarboxylase: FB03_07415.
  Phenylpropanoate => cis-3-(Carboxy-ethyl)-3,5-cyclo-hexadiene-1,2-diol. Phenylpropanoate + Oxygen + NADH + H+ <=> cis-3-(Carboxy-ethyl)-3,5-cyclo-hexadiene-1,2-diol + NAD+ (R06782, EC 1.14.12.19). Catalysed by 3-phenylpropionate/trans-cinnamate dioxygenase ferredoxin component: FB03_01765.
  1-Hydroxymethylnaphthalene => 1-Naphthaldehyde. 1-Hydroxymethylnaphthalene + NAD+ <=> 1-Naphthaldehyde + NADH + H+ (R06917, EC 1.1.1.1). Catalysed by S-(hydroxymethyl)glutathione dehydrogenase / alcohol dehydrogenase: FB03_03950; acetaldehyde dehydrogenase / alcohol dehydrogenase: FB03_05125; alcohol dehydrogenase, propanol-preferring: FB03_02890, FB03_08365.
  (2-Naphthyl)methanol => 2-Naphthaldehyde. (2-Naphthyl)methanol + NAD+ <=> 2-Naphthaldehyde + NADH + H+ (R06927, EC 1.1.1.1). Catalysed by S-(hydroxymethyl)glutathione dehydrogenase / alcohol dehydrogenase: FB03_03950; acetaldehyde dehydrogenase / alcohol dehydrogenase: FB03_05125; alcohol dehydrogenase, propanol-preferring: FB03_02890, FB03_08365.
